A KEGG organism pathway
Organism: Burkholderia gladioli BSR3 (Prokaryotes > Bacteria > Betaproteobacteria > Burkholderia)
Genes are placed on KEGG's reference pathway by orthology. The organism may not use every step.
Only part of this genome's gene assignments is listed here.

[Reactions]
  Daidzin => Daidzein. Daidzin + H2O <=> Daidzein + beta-D-Glucose (R13051, EC 3.2.1.21). Catalysed by beta-glucosidase: bgla_2g25910.
  Genistin => Genistein. Genistin + H2O <=> Genistein + beta-D-Glucose (R13052, EC 3.2.1.21). Catalysed by beta-glucosidase: bgla_2g25910.
  Isoquercitrin => Quercetin. Isoquercitrin + H2O <=> Quercetin + beta-D-Glucose (R13065, EC 3.2.1.21). Catalysed by beta-glucosidase: bgla_2g25910.
  Naringenin 7-O-beta-D-glucoside => Naringenin. Naringenin 7-O-beta-D-glucoside + H2O <=> Naringenin + beta-D-Glucose (R13081, EC 3.2.1.21). Catalysed by beta-glucosidase: bgla_2g25910.

This pathway is Degradation of flavonoids - Burkholderia gladioli BSR3.
KEGG pathway bgd00946
Class: Metabolism > Biosynthesis of other secondary metabolites
